TBE6-bin-02_model_KBase_model (celawson87/reverseEcology): Arginine and proline metabolism
Organism: an organism or community that the file does not name
24 reactions and 23 genes.
The model file names no subsystems; reactions are grouped by the subsystem or pathway that their identifiers have in BiGG, VMH, KEGG or MetaCyc, so a group may be only a fragment of its pathway.

1. Creatinine iminohydrolase (rxn02090_c0), EC 3.5.4.1, 3.5.4.21
   H2O + H+ + Creatinine <-> NH3 + N-Methylhydantoin  (cytosol_0)
   Genes: TBE6-bin-02.genome.CDS.4391 or TBE6-bin-02.genome.CDS.5379

2. 1-Pyrroline-4-hydroxy-2-carboxylate aminohydrolase (decyclizing) (rxn01635_c0), EC 3.5.4.22
   NH3 + 2,5-Dioxopentanoate -> H2O + H+ + 1-Pyrroline-4-hydroxy-2-carboxylate  (cytosol_0)
   Genes: TBE6-bin-02.genome.CDS.3188

3. gamma-glutamyl-gamma aminobutyric acid dehydrogenase (rxn05127_c0), EC 1.2.1.-
   H2O + NADP + gamma-glutamyl-gamma-butyraldehyde -> NADPH + 2 H+ + gamma-Glutamyl-GABA  (cytosol_0)
   Genes: TBE6-bin-02.genome.CDS.5734

4. N2-Acetyl-L-ornithine:2-oxoglutarate aminotransferase (rxn01637_c0), EC 2.6.1.11
   2-Oxoglutarate + N-Acetylornithine <-> L-Glutamate + 2-Acetamido-5-oxopentanoate  (cytosol_0)
   Genes: TBE6-bin-02.genome.CDS.4921

5. ATP:L-glutamate 5-phosphotransferase (rxn00179_c0), EC 2.7.2.11
   ATP + L-Glutamate <-> ADP + L-Glutamyl 5-phosphate  (cytosol_0)
   Genes: TBE6-bin-02.genome.CDS.5475

6. L glutamate 5 semialdehyde NADP 5 oxidoreductase phosphorylating (rxn02373_c0), EC 1.2.1.41
   NADPH + H+ + L-Glutamyl 5-phosphate -> NADP + Phosphate + L-Glutamate5-semialdehyde  (cytosol_0)
   Genes: TBE6-bin-02.genome.CDS.5474

7. L-glutamate 5-semialdehyde dehydratase (spontaneous) (rxn02374_c0)
   L-Glutamate5-semialdehyde -> H2O + H+ + 1-Pyrroline-5-carboxylate  (cytosol_0)
   Genes: unknown gene

8. L-Proline:NADP+ 5-oxidoreductase (rxn00931_c0), EC 1.5.1.2
   NADP + L-Proline <-> NADPH + 2 H+ + 1-Pyrroline-5-carboxylate  (cytosol_0)
   Genes: TBE6-bin-02.genome.CDS.4954

9. L-Proline:NAD+ 5-oxidoreductase (rxn00929_c0), EC 1.5.1.2
   NAD + L-Proline <-> NADH + 2 H+ + 1-Pyrroline-5-carboxylate  (cytosol_0)
   Genes: TBE6-bin-02.genome.CDS.4954

10. Acetyl-CoA:L-glutamate N-acetyltransferase (rxn00192_c0), EC 2.3.1.1
   Acetyl-CoA + L-Glutamate -> CoA + H+ + N-Acetyl-L-glutamate  (cytosol_0)
   Genes: TBE6-bin-02.genome.CDS.5074 or TBE6-bin-02.genome.CDS.5360

11. N2-Acetyl-L-ornithine:L-glutamate N-acetyltransferase (rxn01636_c0), EC 2.3.1.35
   L-Glutamate + N-Acetylornithine <-> Ornithine + N-Acetyl-L-glutamate  (cytosol_0)
   Genes: TBE6-bin-02.genome.CDS.5074

12. L ornithine carboxy lyase putrescine forming (rxn00470_c0), EC 4.1.1.17
   Ornithine + H+ -> CO2 + Putrescine  (cytosol_0)
   Genes: ((TBE6-bin-02.genome.CDS.3964)) or ((TBE6-bin-02.genome.CDS.3437))

13. N2-Acetyl-L-ornithine amidohydrolase (rxn00469_c0), EC 3.5.1.14, 3.5.1.16
   H2O + N-Acetylornithine <-> Acetate + Ornithine  (cytosol_0)
   Genes: TBE6-bin-02.genome.CDS.5719 or TBE6-bin-02.genome.CDS.5720

14. L Arginine 4 aminobutanoate amidinotransferase (rxn01461_c0), EC 2.1.4.1
   L-Arginine + GABA <-> Ornithine + 4-Guanidinobutanoate  (cytosol_0)
   Genes: TBE6-bin-02.genome.CDS.3603

15. Carbamoyl-phosphate:L-ornithine carbamoyltransferase (rxn01019_c0), EC 2.1.3.3
   Ornithine + Carbamoylphosphate -> Phosphate + H+ + Citrulline  (cytosol_0)
   Genes: TBE6-bin-02.genome.CDS.3803

16. ATP:N-acetyl-L-glutamate 5-phosphotransferase (rxn01917_c0), EC 2.7.2.8
   ATP + N-Acetyl-L-glutamate <-> ADP + n-acetylglutamyl-phosphate  (cytosol_0)
   Genes: ((TBE6-bin-02.genome.CDS.4922)) or ((TBE6-bin-02.genome.CDS.4922))

17. N acetyl L glutamate 5 semialdehyde NADP 5 oxidoreductase phosphrylating (rxn02465_c0), EC 1.2.1.38
   NADPH + H+ + n-acetylglutamyl-phosphate -> NADP + Phosphate + 2-Acetamido-5-oxopentanoate  (cytosol_0)
   Genes: TBE6-bin-02.genome.CDS.4924

18. L arginine carboxy lyase agmatine forming (rxn00405_c0), EC 4.1.1.19
   L-Arginine + H+ -> CO2 + Agmatine  (cytosol_0)
   Genes: TBE6-bin-02.genome.CDS.3964

19. carbamoyl-phosphate:N2-acetyl-L-ornithine carbamoyltransferase (rxn05012_c0), EC 2.1.3.9
   Carbamoylphosphate + N-Acetylornithine -> Phosphate + H+ + N-Acetyl-L-citrulline  (cytosol_0)
   Genes: TBE6-bin-02.genome.CDS.4415

20. 4-Aminobutyraldehyde:NAD+ oxidoreductase (rxn01459_c0), EC 1.2.1.3
   H2O + NADP + 4-Aminobutanal -> NADPH + 2 H+ + GABA  (cytosol_0)
   Genes: TBE6-bin-02.genome.CDS.6048 or TBE6-bin-02.genome.CDS.3214

21. 4-aminobutanal:NAD+ 1-oxidoreductase (rxn01851_c0), EC 1.2.1.-, 1.2.1.19, 1.2.1.3
   H2O + NAD + 4-Aminobutanal -> NADH + 2 H+ + GABA  (cytosol_0)
   Genes: ((TBE6-bin-02.genome.CDS.6048 or TBE6-bin-02.genome.CDS.3214)) or ((TBE6-bin-02.genome.CDS.5734))

22. rxn05126 (rxn05126_c0), EC 1.2.1.-
   H2O + NAD + gamma-glutamyl-gamma-butyraldehyde -> NADH + 2 H+ + gamma-Glutamyl-GABA  (cytosol_0)
   Genes: TBE6-bin-02.genome.CDS.5734

23. Urea:carbon-dioxide ligase (ADP-forming) (rxn00560_c0), EC 6.3.4.6
   ATP + Urea + H2CO3 -> ADP + Phosphate + H+ + Allophanate  (cytosol_0)
   Genes: TBE6-bin-02.genome.CDS.4254

24. Urea-1-carboxylate amidohydrolase (rxn00002_c0), EC 3.5.1.54
   H2O + 3 H+ + Allophanate -> 2 CO2 + 2 NH3  (cytosol_0)
   Genes: TBE6-bin-02.genome.CDS.4255